canavanine biosynthesis in an organism or community that the file does not name
Subsystem of Ectocarpus_Saccharina_orthofinder (natJimenez/eukaryo_methods), a genome-scale metabolic model of an organism or community that the file does not name. It holds 3 reactions and 3 genes.

reaction | equation | compartment | EC | gene rule | PMID
RXN-9 | carbamoyl phosphate + L-canaline => phosphate + O-ureido-L-homoserine | cytosol | - | CBN76155.1 | -
RXN-10: canavaninosuccinate synthetase | O-ureido-L-homoserine + L-aspartate + ATP => H+ + canavaninosuccinate + AMP + diphosphate | cytosol | - | CBN78379.1 | -
RXN-22: canavaninosuccinate lyase | canavaninosuccinate => L-canavanine + fumarate | cytosol | - | CBN77982.1 | -